1507806.50 (emmamglass/PATHGENN): Glucosinolate biosynthesis
Organism: Campylobacter fetus subsp. testudinum
6 reactions and 1 gene.
The model file names no subsystems; reactions are grouped by the subsystem or pathway that their identifiers have in BiGG, VMH, KEGG or MetaCyc, so a group may be only a fragment of its pathway.
The model names genes by KEGG entries, such as camp:CFT03427_0205. These are probably homologs, not this organism's own genes.

1. 2-(2'-methylthio)ethylmalate hydroxymutase (rxn13975_c), EC 5.4.4.-
   2-(2'-Methylthio)ethylmalate ⇌ 3-(2'-Methylthio)ethylmalate  (cytosol)
   Genes: camp:CFT03427_0205

2. 2-(3'-methylthio)heptylmalate hydroxymutase (rxn14156_c), EC 5.4.4.-
   2-(7'-Methylthio)heptylmalate ⇌ 3-(7'-Methylthio)heptylmalate  (cytosol)
   Genes: camp:CFT03427_0205

3. 2-(3'-methylthio)butylmalate hydroxymutase (rxn14059_c), EC 5.4.4.-
   2-(4'-Methylthio)butylmalate ⇌ 3-(4'-Methylthio)butylmalate  (cytosol)
   Genes: camp:CFT03427_0205

4. 2-(3'-methylthio)pentylmalate hydroxymutase (rxn14278_c), EC 5.4.4.-
   2-(5'-Methylthio)pentylmalate ⇌ 3-(5'-Methylthio)pentylmalate  (cytosol)
   Genes: camp:CFT03427_0205

5. 2-(3'-methylthio)hexylmalate hydroxymutase (rxn13995_c), EC 5.4.4.-
   2-(6'-Methylthio)hexylmalate ⇌ 3-(6'-Methylthio)hexylmalate  (cytosol)
   Genes: camp:CFT03427_0205

6. 2-(3'-methylthio)propylmalate hydroxymutase (rxn14248_c), EC 5.4.4.-
   2-(3'-Methylthio)propylmalate ⇌ 3-(3'-Methylthio)propylmalate  (cytosol)
   Genes: camp:CFT03427_0205